One subsystem of Serinicoccus-marinus (paromita98/RECONSTRUCTION-OF-GENOME-SCALE-METABOLIC-MODEL), a genome-scale metabolic model of Serinicoccus marinus: 8 reactions.

1. 3alpha-Hydroxy-5beta-cholanate:NAD+ oxidoreductase, EC 1.1.1.52
   NAD + Lithocholate <=> H+ + NADH + 3-Oxo-5beta-cholanate  (cytosol)

2. lithocholate dehydrogenase, EC 1.1.1.392
   NADP + Lithocholate <=> H+ + NADPH + 3-Oxo-5beta-cholanate  (cytosol)

3. 3beta-hydroxycholanate 3-dehydrogenase (NAD+) forming isoLCA, EC 1.1.1.391
   NAD + Isolithocholate <=> H+ + NADH + 3-Oxo-5beta-cholanate  (cytosol)

4. 3beta-hydroxycholanate 3-dehydrogenase (NADP+) forming isoLCA, EC 1.1.1.393
   NADP + Isolithocholate <=> H+ + NADPH + 3-Oxo-5beta-cholanate  (cytosol)

5. 3beta-hydroxycholanate 3-dehydrogenase (NAD+) forming isoDCA
   NAD + 3beta,12alpha-dihydroxy-5beta-cholan-24-oate <=> H+ + NADH + (5beta,12alpha)-12-hydroxy-3-oxocholan-24-oate  (cytosol)

6. 3alpha-hydroxycholanate dehydrogenase (NADP+) utilizing DCA, EC 1.1.1.392
   NADP + Deoxycholate <=> H+ + NADPH + (5beta,12alpha)-12-hydroxy-3-oxocholan-24-oate  (cytosol)

7. 3alpha-hydroxycholanate dehydrogenase (NAD+) utilizing DCA, EC 1.1.1.52
   NAD + Deoxycholate <=> H+ + NADH + (5beta,12alpha)-12-hydroxy-3-oxocholan-24-oate  (cytosol)

8. 3beta-hydroxycholanate 3-dehydrogenase (NADP+) forming isoDCA, EC 1.1.1.393
   NADP + 3beta,12alpha-dihydroxy-5beta-cholan-24-oate <=> H+ + NADPH + (5beta,12alpha)-12-hydroxy-3-oxocholan-24-oate  (cytosol)

Subsystem: ISOBILE-BIOSYN